Arnold2014_WT_Cntl_Loopless_Rmax (HAHerrmann/FluxSamplingCol0Fum2): glycolysis
Organism: Arabidopsis thaliana
8 reactions and 28 genes.

1. GAP dehydrogenase, EC 1.2.1.9
   Nicotinamide adenine dinucleotide phosphate + Glyceraldehyde 3-phosphate + H2O, water → 3-Phosphoglycerate + Nicotinamide adenine dinucleotide phosphate - reduced + H+, proton  (cytosol)
   Genes: ALDH11A3 Closed in the default model.

2. Pyr kinase, EC 2.7.1.40
   Adenosine diphosphate + H+, proton + Phosphoenolpyruvate → Pyruvate + Adenosine triphosphate  (cytosol)
   Genes: 4*(AT3G04050 or AT5G08570 or AT3G25960 or AT2G36580 or AT3G55650 or AT3G55810 or AT5G63680 or AT3G52990) Closed in the default model.

3. 6-Phosphofructokinase, EC 2.7.1.11
   Fructose 6-phosphate + Adenosine triphosphate → Adenosine diphosphate + Fructose 1,6-bisphosphate + H+, proton  (cytosol)
   Genes: PFK1 or PFK2 or PFK3 or PFK6 or PFK7 Closed in the default model.

4. 6-Phosphofructokinase, EC 2.7.1.11
   Adenosine triphosphate + Fructose 6-phosphate → Fructose 1,6-bisphosphate + H+, proton + Adenosine diphosphate  (chloroplast)
   Genes: PFK4 or PFK5 Closed in the default model.

5. Pyr kinase, EC 2.7.1.40
   Adenosine diphosphate + Phosphoenolpyruvate + H+, proton → Pyruvate + Adenosine triphosphate  (chloroplast)
   Genes: 4*(PKP-ALPHA) and 4*(PKP-BETA1 or PKp3)

6. GAP dehydrogenase, EC 1.2.1.12
   Glyceraldehyde 3-phosphate + Nicotinamide adenine dinucleotide + Orthophosphate → 3-Phospho-D-glyceroyl phosphate + H+, proton + Nicotinamide adenine dinucleotide - reduced  (chloroplast)
   Genes: 4*(GAPCP-1 or GAPCP-2) Closed in the default model.

7. PGA mutase, EC 5.4.2.1
   3-Phosphoglycerate ⇌ 2-Phosphoglycerate  (chloroplast)
   Genes: AT1G22170 or PGM or iPGAM1

8. Enolase, EC 4.2.1.11
   2-Phosphoglycerate ⇌ H2O, water + Phosphoenolpyruvate  (chloroplast)
   Genes: 2*(ENO1 or LOS2)

Genes: ALDH11A3, PFK1, PFK2, PFK3, PFK6, PFK7, PFK4, PFK5, 4*, GAPCP-1, GAPCP-2, AT1G22170, PGM, iPGAM1, 2*, ENO1, LOS2, AT3G04050, AT5G08570, AT3G25960, AT2G36580, AT3G55650, AT3G55810, AT5G63680, AT3G52990, PKP-ALPHA, PKP-BETA1, PKp3